Inositol phosphate metabolism in Bacteroides ovatus ATCC 8483
Subsystem of AGORA 1.03 Bacteroides ovatus ATCC 8483, a genome-scale metabolic model of Bacteroides ovatus ATCC 8483. It holds 5 reactions and 5 genes.

reaction | equation | compartment | EC | gene rule | PMID
MI1PI: Myo-inositol-1-phosphate isomerase | 1D-myo-inositol 1-phosphate(2-) ⇌ D-Glucose 6-phosphate | cytosol | - | 411476.11.peg.3630 | -
MI1PP: Myo-Inositol 1-Phosphatase | H2O + 1D-myo-inositol 1-phosphate(2-) → myo-inositol + phosphate | cytosol | 3.1.3.25 | 411476.11.peg.745 | -
INS2D: inositol 2 dehydrogenase | myo-inositol + NAD+ → 2-Inosose + H+ + NADH | cytosol | 1.1.1.18 | (411476.11.peg.2679 and 411476.11.peg.2680) or 411476.11.peg.2858 | -
MI3PP: Myo-Inositol 3-Phosphatase | H2O + 1D-myo-inositol 3-phosphate(2-) → myo-inositol + phosphate | cytosol | 3.1.3.25 | 411476.11.peg.745 | -
MI4PP: Myo-Inositol 4-Phosphatase | H2O + 1D-myo-inositol 4-phosphate(2-) → myo-inositol + phosphate | cytosol | 3.1.3.25 | 411476.11.peg.745 | -